103817.8 (emmamglass/ProbioticsAndWomensHealth): Propanoate metabolism
Organism: Janibacter terrae
6 reactions and 7 genes.
The model file names no subsystems; reactions are grouped by the subsystem or pathway that their identifiers have in BiGG, VMH, KEGG or MetaCyc, so a group may be only a fragment of its pathway.
The model names genes by KEGG entries, such as msv:Mesil_1587. These are probably homologs, not this organism's own genes.

- Propionate + ATP -> Propionyladenylate + PPi in the cytosol. ATP:propanoate adenyltransferase (EC 6.2.1.1, 6.2.1.17), encoded by msv:Mesil_1587 or hmc:HYPMC_1937 or jte:ASJ30_13110.
- CoA + Propionyladenylate <-> AMP + H+ + Propionyl-CoA in the cytosol. Propionyladenylate:Coa Propionyltransferase (EC 6.2.1.1, 6.2.1.17), encoded by msv:Mesil_1587 or hmc:HYPMC_1937 or jte:ASJ30_13110.
- CoA + 2-Oxobutyrate + 2 Oxidizedferredoxin <-> CO2 + H+ + Propionyl-CoA + 2 Reducedferredoxin in the cytosol. 2-oxobutanoate:ferredoxin 2-oxidoreductase (CoA-propanoylating) (EC 1.2.7.1, 1.2.7.2), encoded by barb:AOA66_1457.
- Propionate + ATP + CoA <-> ADP + Phosphate + Propionyl-CoA in the cytosol. Propanoate:CoA ligase (ADP-forming) (EC 6.2.1.13), encoded by pho:PH1517.
- Methylisocitrate <-> Pyruvate + Succinate in the cytosol. (2S,3R)-3-Hydroxybutane-1,2,3-tricarboxylate pyruvate-lyase (EC 4.1.3.30), encoded by ter:Tery_4268.
- Pyruvate + Malonyl-CoA <-> Acetyl-CoA + Oxaloacetate in the cytosol. Malonyl-Coa:Pyruvate Carboxytransferase (EC 2.1.3.1), encoded by bsol:FSW04_00200.

Genes: msv:Mesil_1587, hmc:HYPMC_1937, jte:ASJ30_13110, barb:AOA66_1457, ter:Tery_4268, pho:PH1517, bsol:FSW04_00200